# Metabolic pathways - Blattabacterium sp. (Cryptocercus kyebangensis) (part 2 of 3)
KEGG pathway blck01100
Organism: Blattabacterium sp. (Cryptocercus kyebangensis) (Prokaryotes > Bacteria > Bacteroidota > Blattabacterium)
Derived from the reference map by orthology, which does not show that the pathway is active here.

Phosphatidylethanolamine (PE) biosynthesis, PA => PS => PE (module M00093, complete in this genome)
1. Phosphatidate <=> CDP-diacylglycerol. CTP + Phosphatidate <=> Diphosphate + CDP-diacylglycerol (R01799, EC 2.7.7.41). Catalysed by phosphatidate cytidylyltransferase: DM815_01105.
2. CDP-diacylglycerol <=> Phosphatidylserine. CDP-diacylglycerol + L-Serine <=> CMP + Phosphatidylserine (R01800, EC 2.7.8.8). Catalysed by CDP-diacylglycerol---serine O-phosphatidyltransferase: DM815_02650.
3. Phosphatidylserine <=> Phosphatidylethanolamine. Phosphatidylserine <=> Phosphatidylethanolamine + CO2 (R02055, EC 4.1.1.65). Catalysed by phosphatidylserine decarboxylase: DM815_01110.

Cysteine biosynthesis, serine => cysteine (module M00021, complete in this genome)
1. L-Serine <=> O-Acetyl-L-serine. L-Serine + Acetyl-CoA <=> O-Acetyl-L-serine + CoA (R00586, EC 2.3.1.30). Catalysed by serine O-acetyltransferase: DM815_01365.
2. O-Acetyl-L-serine + Hydrogen sulfide <=> L-Cysteine. O-Acetyl-L-serine + Hydrogen sulfide <=> L-Cysteine + Acetate (R00897, EC 2.5.1.47). Catalysed by cysteine synthase: cysK (DM815_01370).

Tetrahydrofolate biosynthesis, GTP => THF (module M00126, partly present)
1. GTP <=> Formamidopyrimidine nucleoside triphosphate. GTP + H2O <=> Formamidopyrimidine nucleoside triphosphate (R00428, EC 3.5.4.16). Catalysed by GTP cyclohydrolase IA: DM815_02820.
2. Formamidopyrimidine nucleoside triphosphate <=> 2,5-Diaminopyrimidine nucleoside triphosphate. Formamidopyrimidine nucleoside triphosphate + H2O <=> 2,5-Diaminopyrimidine nucleoside triphosphate + Formate (R05046, EC 3.5.4.16). Catalysed by GTP cyclohydrolase IA: DM815_02820.
3. 2,5-Diaminopyrimidine nucleoside triphosphate <=> 2,5-Diamino-6-(5'-triphosphoryl-3',4'-trihydroxy-2'-oxopentyl)-amino-4-oxopyrimidine (R05048, EC 3.5.4.16). Catalysed by GTP cyclohydrolase IA: DM815_02820.
4. 2,5-Diamino-6-(5'-triphosphoryl-3',4'-trihydroxy-2'-oxopentyl)-amino-4-oxopyrimidine <=> 7,8-Dihydroneopterin 3'-triphosphate. 7,8-Dihydroneopterin 3'-triphosphate + H2O <=> 2,5-Diamino-6-(5'-triphosphoryl-3',4'-trihydroxy-2'-oxopentyl)-amino-4-oxopyrimidine (R04639, EC 3.5.4.16). Catalysed by GTP cyclohydrolase IA: DM815_02820.
5. 7,8-Dihydroneopterin 3'-triphosphate <=> Dihydroneopterin phosphate. Reaction R04638. No gene is listed for this step.
6. Dihydroneopterin phosphate <=> 7,8-Dihydroneopterin. Reaction R04621. No gene is listed for this step.
7. 7,8-Dihydroneopterin <=> 6-(Hydroxymethyl)-7,8-dihydropterin. 7,8-Dihydroneopterin <=> Glycolaldehyde + 6-(Hydroxymethyl)-7,8-dihydropterin (R03504, EC 4.1.2.25). Catalysed by 7,8-dihydroneopterin aldolase/epimerase/oxygenase: folB (DM815_01440).
8. 6-(Hydroxymethyl)-7,8-dihydropterin <=> 6-Hydroxymethyl-7,8-dihydropterin diphosphate. Reaction R03503. No gene is listed for this step.
9. From the product of step 7: 6-(Hydroxymethyl)-7,8-dihydropterin <=> Dihydropteroate. 6-(Hydroxymethyl)-7,8-dihydropterin + 4-Aminobenzoate <=> Dihydropteroate + H2O (R03066, EC 2.5.1.15). Catalysed by dihydropteroate synthase: folP (DM815_00485).
10. From the product of step 8: 6-Hydroxymethyl-7,8-dihydropterin diphosphate <=> Dihydropteroate. 6-Hydroxymethyl-7,8-dihydropterin diphosphate + 4-Aminobenzoate <=> Diphosphate + Dihydropteroate (R03067, EC 2.5.1.15). Catalysed by dihydropteroate synthase: folP.
11. Dihydropteroate <=> Dihydrofolate. ATP + Dihydropteroate + L-Glutamate <=> ADP + Orthophosphate + Dihydrofolate (R02237, EC 6.3.2.12, 6.3.2.17). Catalysed by dihydrofolate synthase / folylpolyglutamate synthase: DM815_00890.
12. Dihydrofolate <=> Tetrahydrofolate. Tetrahydrofolate + NAD+ <=> Dihydrofolate + NADH + H+ (R00936, EC 1.5.1.3). Catalysed by dihydrofolate reductase: DM815_02225. Alternatively: Tetrahydrofolate + NADP+ <=> Dihydrofolate + NADPH + H+ (R00939, EC 1.5.1.3). Catalysed by dihydrofolate reductase: DM815_02225.

De novo purine biosynthesis, PRPP + glutamine => IMP (module M00048, partly present)
1. 5-Phospho-alpha-D-ribose 1-diphosphate + L-Glutamine <=> 5-Phosphoribosylamine. 5-Phosphoribosylamine + Diphosphate + L-Glutamate <=> L-Glutamine + 5-Phospho-alpha-D-ribose 1-diphosphate + H2O (R01072, EC 2.4.2.14). Catalysed by amidophosphoribosyltransferase: DM815_02400.
2. 5-Phosphoribosylamine <=> 5'-Phosphoribosylglycinamide. ATP + 5-Phosphoribosylamine + Glycine <=> ADP + Orthophosphate + 5'-Phosphoribosylglycinamide (R04144, EC 6.3.4.13). Catalysed by phosphoribosylamine---glycine ligase: DM815_02380.
3. 5'-Phosphoribosylglycinamide <=> 5'-Phosphoribosyl-N-formylglycinamide. 10-Formyltetrahydrofolate + 5'-Phosphoribosylglycinamide <=> Tetrahydrofolate + 5'-Phosphoribosyl-N-formylglycinamide (R04325, EC 2.1.2.2). Catalysed by phosphoribosylglycinamide formyltransferase 1: DM815_02390.
4. 5'-Phosphoribosyl-N-formylglycinamide <=> 2-(Formamido)-N1-(5'-phosphoribosyl)acetamidine. ATP + 5'-Phosphoribosyl-N-formylglycinamide + L-Glutamine + H2O <=> ADP + Orthophosphate + 2-(Formamido)-N1-(5'-phosphoribosyl)acetamidine + L-Glutamate (R04463, EC 6.3.5.3). Catalysed by phosphoribosylformylglycinamidine synthase: DM815_02415.
5. 2-(Formamido)-N1-(5'-phosphoribosyl)acetamidine <=> Aminoimidazole ribotide. ATP + 2-(Formamido)-N1-(5'-phosphoribosyl)acetamidine <=> ADP + Orthophosphate + Aminoimidazole ribotide (R04208, EC 6.3.3.1). Catalysed by phosphoribosylformylglycinamidine cyclo-ligase: DM815_02395.
6. Aminoimidazole ribotide <=> 5-Carboxyamino-1-(5-phospho-D-ribosyl)imidazole. Reaction R07404. No gene is listed for this step.
7. 5-Carboxyamino-1-(5-phospho-D-ribosyl)imidazole <=> 1-(5-Phospho-D-ribosyl)-5-amino-4-imidazolecarboxylate (R07405, EC 5.4.99.18). Catalysed by 5-(carboxyamino)imidazole ribonucleotide mutase: purE (DM815_02410).
8. 1-(5-Phospho-D-ribosyl)-5-amino-4-imidazolecarboxylate <=> 1-(5'-Phosphoribosyl)-5-amino-4-(N-succinocarboxamide)-imidazole. ATP + 1-(5-Phospho-D-ribosyl)-5-amino-4-imidazolecarboxylate + L-Aspartate <=> ADP + Orthophosphate + 1-(5'-Phosphoribosyl)-5-amino-4-(N-succinocarboxamide)-imidazole (R04591, EC 6.3.2.6). Catalysed by phosphoribosylaminoimidazole-succinocarboxamide synthase: DM815_02405.
9. 1-(5'-Phosphoribosyl)-5-amino-4-(N-succinocarboxamide)-imidazole <=> 1-(5'-Phosphoribosyl)-5-amino-4-imidazolecarboxamide. 1-(5'-Phosphoribosyl)-5-amino-4-(N-succinocarboxamide)-imidazole <=> Fumarate + 1-(5'-Phosphoribosyl)-5-amino-4-imidazolecarboxamide (R04559, EC 4.3.2.2). Catalysed by adenylosuccinate lyase: DM815_02420.
10. 1-(5'-Phosphoribosyl)-5-amino-4-imidazolecarboxamide <=> 1-(5'-Phosphoribosyl)-5-formamido-4-imidazolecarboxamide. 10-Formyltetrahydrofolate + 1-(5'-Phosphoribosyl)-5-amino-4-imidazolecarboxamide <=> Tetrahydrofolate + 1-(5'-Phosphoribosyl)-5-formamido-4-imidazolecarboxamide (R04560, EC 2.1.2.3). Catalysed by phosphoribosylaminoimidazolecarboxamide formyltransferase / IMP cyclohydrolase: DM815_02385.
11. 1-(5'-Phosphoribosyl)-5-formamido-4-imidazolecarboxamide <=> IMP. IMP + H2O <=> 1-(5'-Phosphoribosyl)-5-formamido-4-imidazolecarboxamide (R01127, EC 3.5.4.10). Catalysed by phosphoribosylaminoimidazolecarboxamide formyltransferase / IMP cyclohydrolase: DM815_02385.

Lysine biosynthesis, succinyl-DAP pathway, aspartate => lysine (module M00016, partly present)
1. L-Aspartate <=> 4-Phospho-L-aspartate. Reaction R00480 (DM815_02490), as in step 1 of module M00527.
2. 4-Phospho-L-aspartate <=> L-Aspartate 4-semialdehyde. Reaction R02291 (DM815_01470), as in step 2 of module M00527.
3. L-Aspartate 4-semialdehyde <=> (2S,4S)-4-Hydroxy-2,3,4,5-tetrahydrodipicolinate. Reaction R10147 (DM815_01030), as in step 3 of module M00527.
4. (2S,4S)-4-Hydroxy-2,3,4,5-tetrahydrodipicolinate <=> 2,3,4,5-Tetrahydrodipicolinate. Reaction R04198 (dapB), as in step 4 of module M00527. Alternatively: Reaction R04199 (dapB), as in step 4 of module M00527.
5. 2,3,4,5-Tetrahydrodipicolinate <=> N-Succinyl-2-L-amino-6-oxoheptanedioate. Succinyl-CoA + 2,3,4,5-Tetrahydrodipicolinate + H2O <=> CoA + N-Succinyl-2-L-amino-6-oxoheptanedioate (R04365, EC 2.3.1.117). Catalysed by 2,3,4,5-tetrahydropyridine-2,6-dicarboxylate N-succinyltransferase: DM815_02315.
6. N-Succinyl-2-L-amino-6-oxoheptanedioate <=> N-Succinyl-LL-2,6-diaminoheptanedioate. N-Succinyl-LL-2,6-diaminoheptanedioate + 2-Oxoglutarate <=> N-Succinyl-2-L-amino-6-oxoheptanedioate + L-Glutamate (R04475, EC 2.6.1.17). Catalysed by acetylornithine/N-succinyldiaminopimelate aminotransferase: DM815_01550, DM815_03095.
7. N-Succinyl-LL-2,6-diaminoheptanedioate <=> LL-2,6-Diaminoheptanedioate. Reaction R02734. No gene is listed for this step.
8. LL-2,6-Diaminoheptanedioate <=> meso-2,6-Diaminoheptanedioate. Reaction R02735 (DM815_01960), as in step 6 of module M00527.
9. meso-2,6-Diaminoheptanedioate <=> L-Lysine. Reaction R00451 (lysA), as in step 7 of module M00527.

Pimeloyl-ACP biosynthesis, BioC-BioH pathway, malonyl-ACP => pimeloyl-ACP (module M00572, partly present)
1. Malonyl-[acyl-carrier protein] <=> Malonyl-[acp] methyl ester. Reaction R09543. No gene is listed for this step.
2. Malonyl-[acp] methyl ester <=> 3-Ketoglutaryl-[acp] methyl ester. Malonyl-[acp] methyl ester + Malonyl-[acyl-carrier protein] <=> 3-Ketoglutaryl-[acp] methyl ester + CO2 + Acyl-carrier protein (R10115, EC 2.3.1.179). Catalysed by 3-oxoacyl-[acyl-carrier-protein] synthase II: fabF.
3. 3-Ketoglutaryl-[acp] methyl ester <=> 3-Hydroxyglutaryl-[acp] methyl ester. 3-Ketoglutaryl-[acp] methyl ester + NADPH + H+ <=> 3-Hydroxyglutaryl-[acp] methyl ester + NADP+ (R10116, EC 1.1.1.100). Catalysed by 3-oxoacyl-[acyl-carrier protein] reductase: fabG.
4. 3-Hydroxyglutaryl-[acp] methyl ester <=> Enoylglutaryl-[acp] methyl ester. Reaction R10117. No gene is listed for this step.
5. Enoylglutaryl-[acp] methyl ester <=> Glutaryl-[acp] methyl ester. Enoylglutaryl-[acp] methyl ester + NADPH + H+ <=> Glutaryl-[acp] methyl ester + NADP+ (R10118, EC 1.3.1.10). Catalysed by enoyl-[acyl-carrier protein] reductase I: DM815_01705.
6. Glutaryl-[acp] methyl ester <=> 3-Ketopimeloyl-[acp] methyl ester. Glutaryl-[acp] methyl ester + Malonyl-[acyl-carrier protein] <=> 3-Ketopimeloyl-[acp] methyl ester + CO2 + Acyl-carrier protein (R10119, EC 2.3.1.179). Catalysed by 3-oxoacyl-[acyl-carrier-protein] synthase II: fabF.
7. 3-Ketopimeloyl-[acp] methyl ester <=> 3-Hydroxypimeloyl-[acp] methyl ester. 3-Ketopimeloyl-[acp] methyl ester + NADPH + H+ <=> 3-Hydroxypimeloyl-[acp] methyl ester + NADP+ (R10120, EC 1.1.1.100). Catalysed by 3-oxoacyl-[acyl-carrier protein] reductase: fabG.
8. 3-Hydroxypimeloyl-[acp] methyl ester <=> Enoylpimeloyl-[acp] methyl ester. Reaction R10121. No gene is listed for this step.
9. Enoylpimeloyl-[acp] methyl ester <=> Pimeloyl-[acyl-carrier protein] methyl ester. Enoylpimeloyl-[acp] methyl ester + NADPH + H+ <=> Pimeloyl-[acyl-carrier protein] methyl ester + NADP+ (R10122, EC 1.3.1.10). Catalysed by enoyl-[acyl-carrier protein] reductase I: DM815_01705.
10. Pimeloyl-[acyl-carrier protein] methyl ester <=> Pimeloyl-[acyl-carrier protein]. Reaction R09725. No gene is listed for this step.

Arginine biosynthesis, glutamate => acetylcitrulline => arginine (module M00845, partly present)
1. L-Glutamate <=> N-Acetyl-L-glutamate. Reaction R00259. No gene is listed for this step.
2. N-Acetyl-L-glutamate <=> N-Acetyl-L-glutamate 5-phosphate. ATP + N-Acetyl-L-glutamate <=> ADP + N-Acetyl-L-glutamate 5-phosphate (R02649, EC 2.7.2.8). Catalysed by acetylglutamate kinase: argB (DM815_01570).
3. N-Acetyl-L-glutamate 5-phosphate <=> N-Acetyl-L-glutamate 5-semialdehyde. N-Acetyl-L-glutamate 5-semialdehyde + Orthophosphate + NADP+ <=> N-Acetyl-L-glutamate 5-phosphate + NADPH + H+ (R03443, EC 1.2.1.38). Catalysed by N-acetyl-gamma-glutamyl-phosphate reductase: DM815_01545.
4. N-Acetyl-L-glutamate 5-semialdehyde <=> N-Acetylornithine. N-Acetylornithine + 2-Oxoglutarate <=> N-Acetyl-L-glutamate 5-semialdehyde + L-Glutamate (R02283, EC 2.6.1.11). Catalysed by acetylornithine/N-succinyldiaminopimelate aminotransferase: DM815_01550, DM815_03095.
5. N-Acetylornithine + Carbamoyl phosphate <=> N-Acetyl-L-citrulline. Reaction R07245. No gene is listed for this step.
6. N-Acetyl-L-citrulline <=> L-Citrulline. N-Acetyl-L-citrulline + H2O <=> Acetate + L-Citrulline (R09107, EC 3.5.1.16). Catalysed by acetylornithine deacetylase: DM815_01575.
7. L-Citrulline + L-Aspartate <=> N-(L-Arginino)succinate. ATP + L-Citrulline + L-Aspartate <=> AMP + Diphosphate + N-(L-Arginino)succinate (R01954, EC 6.3.4.5). Catalysed by argininosuccinate synthase: DM815_01540.
8. N-(L-Arginino)succinate <=> L-Arginine + Fumarate. N-(L-Arginino)succinate <=> Fumarate + L-Arginine (R01086, EC 4.3.2.1). Catalysed by argininosuccinate lyase: argH (DM815_01795).

Shikimate pathway, phosphoenolpyruvate + erythrose-4P => chorismate (module M00022, partly present)
1. Phosphoenolpyruvate + D-Erythrose 4-phosphate <=> 2-Dehydro-3-deoxy-D-arabino-heptonate 7-phosphate. Reaction R01826. No gene is listed for this step.
2. 2-Dehydro-3-deoxy-D-arabino-heptonate 7-phosphate <=> 3-Dehydroquinate. 2-Dehydro-3-deoxy-D-arabino-heptonate 7-phosphate <=> 3-Dehydroquinate + Orthophosphate (R03083, EC 4.2.3.4). Catalysed by 3-dehydroquinate synthase: aroB (DM815_02450).
3. 3-Dehydroquinate <=> 3-Dehydroshikimate. 3-Dehydroquinate <=> 3-Dehydroshikimate + H2O (R03084, EC 4.2.1.10). Catalysed by 3-dehydroquinate dehydratase II: DM815_00390.
4. 3-Dehydroshikimate <=> Shikimate. Reaction R02413. No gene is listed for this step.
5. Shikimate <=> Shikimate 3-phosphate. ATP + Shikimate <=> ADP + Shikimate 3-phosphate (R02412, EC 2.7.1.71). Catalysed by shikimate kinase: DM815_02130.
6. Shikimate 3-phosphate <=> 5-O-(1-Carboxyvinyl)-3-phosphoshikimate. Phosphoenolpyruvate + Shikimate 3-phosphate <=> Orthophosphate + 5-O-(1-Carboxyvinyl)-3-phosphoshikimate (R03460, EC 2.5.1.19). Catalysed by 3-phosphoshikimate 1-carboxyvinyltransferase: DM815_02005.
7. 5-O-(1-Carboxyvinyl)-3-phosphoshikimate <=> Chorismate. 5-O-(1-Carboxyvinyl)-3-phosphoshikimate <=> Chorismate + Orthophosphate (R01714, EC 4.2.3.5). Catalysed by chorismate synthase: DM815_00905.

Methionine biosynthesis, aspartate => homoserine => methionine (module M00017, partly present)
1. L-Aspartate <=> 4-Phospho-L-aspartate. Reaction R00480 (DM815_02490), as in step 1 of module M00527.
2. 4-Phospho-L-aspartate <=> L-Aspartate 4-semialdehyde. Reaction R02291 (DM815_01470), as in step 2 of module M00527.
3. L-Aspartate 4-semialdehyde <=> L-Homoserine. L-Homoserine + NAD+ <=> L-Aspartate 4-semialdehyde + NADH + H+ (R01773, EC 1.1.1.3). Catalysed by bifunctional aspartokinase / homoserine dehydrogenase 1: DM815_02490. Alternatively: L-Homoserine + NADP+ <=> L-Aspartate 4-semialdehyde + NADPH + H+ (R01775, EC 1.1.1.3). Catalysed by bifunctional aspartokinase / homoserine dehydrogenase 1: DM815_02490.
4. L-Homoserine <=> O-Succinyl-L-homoserine. Reaction R01777. No gene is listed for this step.
5. O-Succinyl-L-homoserine <=> L-Cystathionine. Reaction R03260. No gene is listed for this step.
6. From the product of step 3: L-Homoserine <=> O-Phospho-L-homoserine. Reaction R01771. No gene is listed for this step.
7. O-Phospho-L-homoserine <=> L-Cystathionine. Reaction R13363. No gene is listed for this step.
8. L-Cystathionine <=> L-Homocysteine. Reaction R01286. No gene is listed for this step.
9. L-Homocysteine <=> L-Methionine. 5-Methyltetrahydropteroyltri-L-glutamate + L-Homocysteine <=> Tetrahydropteroyltri-L-glutamate + L-Methionine (R04405, EC 2.1.1.14). Catalysed by 5-methyltetrahydropteroyltriglutamate--homocysteine methyltransferase: DM815_00545.

Pyrimidine deoxyribonucleotide biosynthesis, UDP => dTTP (module M00938, partly present)
1. UDP <=> dUDP. Reaction R02018 (DM815_01525, DM815_03120), as in step 7 of module M00053.
2. dUDP <=> dUTP. Reaction R02331 (DM815_02245), as in step 8 of module M00053.
3. dUTP <=> dUMP. dUTP + H2O <=> dUMP + Diphosphate (R02100, EC 3.6.1.23). Catalysed by dUTP diphosphatase: DM815_03000, DM815_03135.
4. dUMP <=> dTMP. dUMP + 5,10-Methylenetetrahydrofolate <=> Dihydrofolate + dTMP (R02101, EC 2.1.1.45). Catalysed by thymidylate synthase: DM815_02475.
5. dTMP <=> dTDP. Reaction R02094. No gene is listed for this step.
6. dTDP <=> dTTP. ATP + dTDP <=> ADP + dTTP (R02093, EC 2.7.4.6). Catalysed by nucleoside-diphosphate kinase: DM815_02245.

UDP-MurNAc biosynthesis, Fru-6P => UDP-MurNAc (module M00995, partly present)
1. D-Fructose 6-phosphate <=> D-Glucosamine 6-phosphate. L-Glutamine + D-Fructose 6-phosphate <=> L-Glutamate + D-Glucosamine 6-phosphate (R00768, EC 2.6.1.16). Catalysed by glutamine---fructose-6-phosphate transaminase (isomerizing): glmS (DM815_01425).
2. D-Glucosamine 6-phosphate <=> alpha-D-Glucosamine 1-phosphate. Reaction R02060. No gene is listed for this step.
3. alpha-D-Glucosamine 1-phosphate <=> N-Acetyl-alpha-D-glucosamine 1-phosphate. Reaction R05332. No gene is listed for this step.
4. N-Acetyl-alpha-D-glucosamine 1-phosphate <=> UDP-N-acetyl-alpha-D-glucosamine. Reaction R00416. No gene is listed for this step.
5. UDP-N-acetyl-alpha-D-glucosamine <=> UDP-N-acetyl-3-(1-carboxyvinyl)-D-glucosamine. Phosphoenolpyruvate + UDP-N-acetyl-alpha-D-glucosamine <=> UDP-N-acetyl-3-(1-carboxyvinyl)-D-glucosamine + Orthophosphate (R00660, EC 2.5.1.7). Catalysed by UDP-N-acetylglucosamine 1-carboxyvinyltransferase: murA (DM815_00655).
6. UDP-N-acetyl-3-(1-carboxyvinyl)-D-glucosamine <=> UDP-N-acetylmuramate. UDP-N-acetylmuramate + NAD+ <=> UDP-N-acetyl-3-(1-carboxyvinyl)-D-glucosamine + NADH + H+ (R03191, EC 1.3.1.98). Catalysed by UDP-N-acetylmuramate dehydrogenase: DM815_01855. Alternatively: UDP-N-acetylmuramate + NADP+ <=> UDP-N-acetyl-3-(1-carboxyvinyl)-D-glucosamine + NADPH + H+ (R03192, EC 1.3.1.98). Catalysed by UDP-N-acetylmuramate dehydrogenase: DM815_01855.

Phenylalanine biosynthesis, chorismate => phenylpyruvate => phenylalanine (module M00024, partly present)
1. Chorismate <=> Prephenate (R01715, EC 5.4.99.5). Catalysed by chorismate mutase: DM815_01695.
2. Prephenate <=> Phenylpyruvate. Prephenate <=> Phenylpyruvate + H2O + CO2 (R01373, EC 4.2.1.51). Catalysed by prephenate dehydratase: DM815_01680.
3. Phenylpyruvate <=> L-Phenylalanine. L-Phenylalanine + 2-Oxoglutarate <=> Phenylpyruvate + L-Glutamate (R00694, EC 2.6.1.1, 2.6.1.9). Catalysed by aspartate aminotransferase: DM815_01750; histidinol-phosphate aminotransferase: hisC.

Tyrosine biosynthesis, chorismate => HPP => tyrosine (module M00025, partly present)
1. Chorismate <=> Prephenate. Reaction R01715 (DM815_01695), as in step 1 of module M00024.
2. Prephenate <=> 3-(4-Hydroxyphenyl)pyruvate. Prephenate + NAD+ <=> 3-(4-Hydroxyphenyl)pyruvate + CO2 + NADH + H+ (R01728, EC 1.3.1.12). Catalysed by prephenate dehydrogenase: DM815_01690.
3. 3-(4-Hydroxyphenyl)pyruvate <=> L-Tyrosine. L-Tyrosine + 2-Oxoglutarate <=> 3-(4-Hydroxyphenyl)pyruvate + L-Glutamate (R00734, EC 2.6.1.1, 2.6.1.9). Catalysed by aspartate aminotransferase: DM815_01750; histidinol-phosphate aminotransferase: hisC.

Coenzyme A biosynthesis, pantothenate => CoA (module M00120, partly present)
1. Pantothenate <=> D-4'-Phosphopantothenate. ATP + Pantothenate <=> ADP + D-4'-Phosphopantothenate (R03018, EC 2.7.1.33). Catalysed by type III pantothenate kinase: DM815_00635.
2. D-4'-Phosphopantothenate <=> (R)-4'-Phosphopantothenoyl-L-cysteine. Reaction R04230 or R04231. No gene is listed for this step.
3. (R)-4'-Phosphopantothenoyl-L-cysteine <=> Pantetheine 4'-phosphate. Reaction R03269. No gene is listed for this step.
4. Pantetheine 4'-phosphate <=> Dephospho-CoA. ATP + Pantetheine 4'-phosphate <=> Diphosphate + Dephospho-CoA (R03035, EC 2.7.7.3). Catalysed by pantetheine-phosphate adenylyltransferase: DM815_01410.
5. Dephospho-CoA <=> CoA. ATP + Dephospho-CoA <=> ADP + CoA (R00130, EC 2.7.1.24). Catalysed by dephospho-CoA kinase: DM815_00960.

Assimilatory sulfate reduction, sulfate => H2S (module M00176, partly present)
1. Sulfate <=> Adenylyl sulfate. ATP + Sulfate <=> Diphosphate + Adenylyl sulfate (R00529, EC 2.7.7.4). Catalysed by sulfate adenylyltransferase subunit 1: DM815_01360; sulfate adenylyltransferase subunit 2: DM815_01355.
2. Adenylyl sulfate <=> 3'-Phosphoadenylyl sulfate. Reaction R00509. No gene is listed for this step.
3. 3'-Phosphoadenylyl sulfate <=> Sulfite. Thioredoxin + 3'-Phosphoadenylyl sulfate <=> Thioredoxin disulfide + Sulfite + Adenosine 3',5'-bisphosphate (R02021, EC 1.8.4.8). Catalysed by phosphoadenosine phosphosulfate reductase: DM815_01350.
4. Sulfite <=> Hydrogen sulfide. Hydrogen sulfide + 3 NADP+ + 3 H2O <=> Sulfite + 3 NADPH + 3 H+ (R00858, EC 1.8.1.2). Catalysed by sulfite reductase (NADPH) flavoprotein alpha-component: DM815_01380; sulfite reductase (NADPH) hemoprotein beta-component: DM815_01385.

Serine biosynthesis, glycerate-3P => serine (module M00020, partly present)
1. 3-Phospho-D-glycerate <=> 3-Phosphonooxypyruvate. 3-Phospho-D-glycerate + NAD+ <=> 3-Phosphonooxypyruvate + NADH + H+ (R01513, EC 1.1.1.95). Catalysed by D-3-phosphoglycerate dehydrogenase / 2-oxoglutarate reductase: DM815_01395.
2. 3-Phosphonooxypyruvate <=> O-Phospho-L-serine. O-Phospho-L-serine + 2-Oxoglutarate <=> 3-Phosphonooxypyruvate + L-Glutamate (R04173, EC 2.6.1.52). Catalysed by phosphoserine aminotransferase: DM815_02120.
3. O-Phospho-L-serine <=> L-Serine. Reaction R00582. No gene is listed for this step.

Guanine ribonucleotide degradation, GMP => Urate (module M00959, partly present)
1. GMP <=> Guanosine. GMP + H2O <=> Guanosine + Orthophosphate (R01227, EC 3.1.3.5). Catalysed by 5'/3'-nucleotidase: DM815_02435.
2. Guanosine <=> Guanine. Guanosine + Orthophosphate <=> Guanine + alpha-D-Ribose 1-phosphate (R02147, EC 2.4.2.1). Catalysed by purine-nucleoside phosphorylase: DM815_01860.
3. Guanine <=> Xanthine. Reaction R01676. No gene is listed for this step.
4. Xanthine <=> Urate. Reaction R02103 or R02107. No gene is listed for this step.

Further reactions
  2-Oxoglutarate <=> L-Glutamate. L-Glutamate + NADP+ + H2O <=> 2-Oxoglutarate + Ammonia + NADPH + H+ (R00248, EC 1.4.1.3). Catalysed by glutamate dehydrogenase (NAD(P)+): DM815_00580.
  D-Erythrose 4-phosphate + Glycerone phosphate <=> Sedoheptulose 1,7-bisphosphate. Sedoheptulose 1,7-bisphosphate <=> Glycerone phosphate + D-Erythrose 4-phosphate (R01829, EC 4.1.2.13). Catalysed by fructose-bisphosphate aldolase, class II: DM815_02365.
  L-Methionine <=> S-Adenosyl-L-methionine. Orthophosphate + Diphosphate + S-Adenosyl-L-methionine <=> ATP + L-Methionine + H2O (R00177, EC 2.5.1.6). Catalysed by S-adenosylmethionine synthetase: DM815_01700.
  Uroporphyrinogen III <=> Precorrin 2. 2 S-Adenosyl-L-methionine + Uroporphyrinogen III <=> 2 S-Adenosyl-L-homocysteine + Precorrin 2 (R03194, EC 2.1.1.107). Catalysed by uroporphyrin-III C-methyltransferase: cobA (DM815_01375).
  Precorrin 2 <=> Sirohydrochlorin. Precorrin 2 + NAD+ <=> Sirohydrochlorin + NADH + H+ (R03947, EC 1.3.1.76). Catalysed by precorrin-2 dehydrogenase: DM815_01390.
  (R)-Mevalonate <=> (R)-5-Phosphomevalonate. ATP + (R)-Mevalonate <=> ADP + (R)-5-Phosphomevalonate (R02245, EC 2.7.1.36). Catalysed by mevalonate kinase: DM815_00400.
  Isopentenyl diphosphate <=> Dimethylallyl diphosphate (R01123, EC 5.3.3.2). Catalysed by isopentenyl-diphosphate Delta-isomerase: DM815_00930.
  3-Methyl-2-oxobutanoic acid <=> L-Valine. L-Valine + 2-Oxoglutarate <=> 3-Methyl-2-oxobutanoic acid + L-Glutamate (R01214, EC 2.6.1.42). Catalysed by branched-chain amino acid aminotransferase: DM815_02255.
  (S)-3-Methyl-2-oxopentanoic acid <=> L-Isoleucine. L-Isoleucine + 2-Oxoglutarate <=> (S)-3-Methyl-2-oxopentanoic acid + L-Glutamate (R02199, EC 2.6.1.42). Catalysed by branched-chain amino acid aminotransferase: DM815_02255.
  5-Oxopentanoate <=> Glutarate. 5-Oxopentanoate + NAD+ + H2O <=> Glutarate + NADH + H+ (R02401, EC 1.2.1.20). Catalysed by succinate-semialdehyde dehydrogenase / glutarate-semialdehyde dehydrogenase: DM815_00555.
  Chorismate <=> Isochorismate (R01717, EC 5.4.4.2). Catalysed by isochorismate synthase: DM815_00940.
  Isochorismate <=> 2-Succinyl-5-enolpyruvyl-6-hydroxy-3-cyclohexene-1-carboxylate. Isochorismate + 2-Oxoglutarate <=> 2-Succinyl-5-enolpyruvyl-6-hydroxy-3-cyclohexene-1-carboxylate + CO2 (R08165, EC 2.2.1.9). Catalysed by 2-succinyl-5-enolpyruvyl-6-hydroxy-3-cyclohexene-1-carboxylate synthase: menD (DM815_00280).
  2-Succinylbenzoate <=> 2-Succinylbenzoyl-CoA. ATP + 2-Succinylbenzoate + CoA <=> AMP + Diphosphate + 2-Succinylbenzoyl-CoA (R04030, EC 6.2.1.26). Catalysed by o-succinylbenzoate---CoA ligase: DM815_01340.
  2-Succinylbenzoyl-CoA <=> 1,4-Dihydroxy-2-naphthoyl-CoA. 2-Succinylbenzoyl-CoA <=> 1,4-Dihydroxy-2-naphthoyl-CoA + H2O (R07263, EC 4.1.3.36). Catalysed by naphthoate synthase: DM815_01320.
  1,4-Dihydroxy-2-naphthoyl-CoA <=> 1,4-Dihydroxy-2-naphthoate. 1,4-Dihydroxy-2-naphthoyl-CoA + H2O <=> 1,4-Dihydroxy-2-naphthoate + CoA (R07262, EC 3.1.2.28). Catalysed by 1,4-dihydroxy-2-naphthoyl-CoA hydrolase: DM815_00935.
  UDP-3-O-(3-hydroxytetradecanoyl)-N-acetylglucosamine <=> UDP-3-O-(3-hydroxytetradecanoyl)-D-glucosamine. UDP-3-O-(3-hydroxytetradecanoyl)-N-acetylglucosamine + H2O <=> UDP-3-O-(3-hydroxytetradecanoyl)-D-glucosamine + Acetate (R04587, EC 3.5.1.108). Catalysed by UDP-3-O-[3-hydroxymyristoyl] N-acetylglucosamine deacetylase / 3-hydroxyacyl-[acyl-carrier-protein] dehydratase: fabZ.
  L-Glutamate <=> L-Glutamyl-tRNA(Glu). tRNA(Glu) + L-Glutamate + ATP <=> L-Glutamyl-tRNA(Glu) + Diphosphate + AMP (R05578, EC 6.1.1.17). Catalysed by glutamyl-tRNA synthetase: DM815_01655.
  Porphobilinogen <=> Hydroxymethylbilane. 4 Porphobilinogen + H2O <=> Hydroxymethylbilane + 4 Ammonia (R00084, EC 2.5.1.61). Catalysed by hydroxymethylbilane synthase: DM815_02835.
  Hydroxymethylbilane <=> Uroporphyrinogen III. Hydroxymethylbilane <=> Uroporphyrinogen III + H2O (R03165, EC 4.2.1.75). Catalysed by uroporphyrinogen-III synthase: DM815_01430.
  2,5-Diamino-6-(5-phospho-D-ribosylamino)pyrimidin-4(3H)-one <=> 5-Amino-6-(5'-phosphoribosylamino)uracil. 2,5-Diamino-6-(5-phospho-D-ribosylamino)pyrimidin-4(3H)-one + H2O <=> 5-Amino-6-(5'-phosphoribosylamino)uracil + Ammonia (R03459, EC 3.5.4.26). Catalysed by diaminohydroxyphosphoribosylaminopyrimidine deaminase / 5-amino-6-(5-phosphoribosylamino)uracil reductase: ribD (DM815_00695).
  5-Amino-6-(5'-phosphoribosylamino)uracil <=> 5-Amino-6-(5'-phospho-D-ribitylamino)uracil. 5-Amino-6-(5'-phospho-D-ribitylamino)uracil + NADP+ <=> 5-Amino-6-(5'-phosphoribosylamino)uracil + NADPH + H+ (R03458, EC 1.1.1.193). Catalysed by diaminohydroxyphosphoribosylaminopyrimidine deaminase / 5-amino-6-(5-phosphoribosylamino)uracil reductase: ribD.
  D-Ribulose 5-phosphate <=> L-3,4-Dihydroxybutan-2-one 4-phosphate. D-Ribulose 5-phosphate <=> L-3,4-Dihydroxybutan-2-one 4-phosphate + Formate (R07281, EC 4.1.99.12). Catalysed by 3,4-dihydroxy 2-butanone 4-phosphate synthase: ribB (DM815_01590).
  5-Amino-6-(1-D-ribitylamino)uracil + L-3,4-Dihydroxybutan-2-one 4-phosphate <=> 6,7-Dimethyl-8-(D-ribityl)lumazine. 5-Amino-6-(1-D-ribitylamino)uracil + L-3,4-Dihydroxybutan-2-one 4-phosphate <=> 6,7-Dimethyl-8-(D-ribityl)lumazine + 2 H2O + Orthophosphate (R04457, EC 2.5.1.78). Catalysed by 6,7-dimethyl-8-ribityllumazine synthase: DM815_02725.
  6,7-Dimethyl-8-(D-ribityl)lumazine <=> Riboflavin. 2 6,7-Dimethyl-8-(D-ribityl)lumazine <=> Riboflavin + 5-Amino-6-(1-D-ribitylamino)uracil (R00066, EC 2.5.1.9). Catalysed by riboflavin synthase: DM815_00355.
  Riboflavin <=> FMN. ATP + Riboflavin <=> ADP + FMN (R00549, EC 2.7.1.26). Catalysed by riboflavin kinase / FMN adenylyltransferase: DM815_00335.
  FMN <=> FAD. ATP + FMN <=> Diphosphate + FAD (R00161, EC 2.7.7.2). Catalysed by riboflavin kinase / FMN adenylyltransferase: DM815_00335.
  Deamino-NAD+ <=> NAD+. ATP + Deamino-NAD+ + Ammonia <=> AMP + Diphosphate + NAD+ (R00189, EC 6.3.1.5). Catalysed by NAD+ synthase: nadE (DM815_02825).
  (Z)-But-2-ene-1,2,3-tricarboxylate <=> (2S,3R)-3-Hydroxybutane-1,2,3-tricarboxylate. (2S,3R)-3-Hydroxybutane-1,2,3-tricarboxylate <=> (Z)-But-2-ene-1,2,3-tricarboxylate + H2O (R04425, EC 4.2.1.99). Catalysed by aconitate hydratase A / 2-methylisocitrate dehydratase: DM815_00090.
  L-Leucine <=> 4-Methyl-2-oxopentanoate. L-Leucine + 2-Oxoglutarate <=> 4-Methyl-2-oxopentanoate + L-Glutamate (R01090, EC 2.6.1.42). Catalysed by branched-chain amino acid aminotransferase: DM815_02255.
  D-Mannose 6-phosphate <=> D-Mannose 1-phosphate (R01818, EC 5.4.2.8). Catalysed by phosphomannomutase: glmM (DM815_00765).
  Oxaloacetate <=> L-Aspartate. L-Aspartate + 2-Oxoglutarate <=> Oxaloacetate + L-Glutamate (R00355, EC 2.6.1.1). Catalysed by aspartate aminotransferase: DM815_01750.
  Anthraniloyl-CoA <=> 2-Methylquinolin-4-ol. Anthraniloyl-CoA + 2 Malonyl-CoA <=> 2-Methylquinolin-4-ol + 3 CO2 + 3 CoA (R12049, EC 2.3.1.-). Catalysed by acyl carrier protein: DM815_00365.
  Indoleglycerol phosphate <=> Indole. Indoleglycerol phosphate <=> Indole + D-Glyceraldehyde 3-phosphate (R02340, EC 4.2.1.20). Catalysed by tryptophan synthase alpha chain: DM815_02110; tryptophan synthase beta chain: trpB.
